# Cardiolipin Biosynthesis CL(12:0/i-13:0/i-20:0/i-21:0) (SMP0193509)

Organism: Homo sapiens
Category: Metabolite Pathway / Metabolic

## Description
Cardiolipin (CL) is an important component of the inner mitochondrial membrane where it constitutes about 20% of the total lipid composition. It is essential for the optimal function of numerous enzymes that are involved in mitochondrial energy metabolism (Wikipedia). Cardiolipin biosynthesis occurs mainly in the mitochondria, but there also exists an alternative synthesis route for CDP-diacylglycerol that takes place in the endoplasmic reticulum. This second route may supplement this pathway. All membrane-localized enzymes are coloured dark green in the image. First, dihydroxyacetone phosphate (or glycerone phosphate) from glycolysis is used by the cytosolic enzyme glycerol-3-phosphate dehydrogenase [NAD(+)] to synthesize sn-glycerol 3-phosphate. Second, the mitochondrial outer membrane enzyme glycerol-3-phosphate acyltransferase esterifies an acyl-group to the sn-1 position of sn-glycerol 3-phosphate to form 1-acyl-sn-glycerol 3-phosphate (lysophosphatidic acid or LPA). Third, the enzyme 1-acyl-sn-glycerol-3-phosphate acyltransferase converts LPA into phosphatidic acid (PA or 1,2-diacyl-sn-glycerol 3-phosphate) by esterifying an acyl-group to the sn-2 position of the glycerol backbone. PA is then transferred to the inner mitochondrial membrane to continue cardiolipin synthesis. Fourth, magnesium-dependent phosphatidate cytidylyltransferase catalyzes the conversion of PA into CDP-diacylglycerol. Fifth, CDP-diacylglycerol--glycerol-3-phosphate 3-phosphatidyltransferase synthesizes phosphatidylglycerophosphate (PGP). Sixth, phosphatidylglycerophosphatase and protein-tyrosine phosphatase dephosphorylates PGP to form phosphatidylglycerol (PG). Last, cardiolipin synthase catalyzes the synthesis of cardiolipin by transferring a phosphatidyl group from a second CDP-diacylglycerol to PG. It requires a divalent metal cation cofactor.

## Proteins
Glycerol-3-phosphate dehydrogenase [NAD(+)], cytoplasmic (GPD1, P21695); 1-Acyl-sn-glycerol-3-phosphate acyltransferase epsilon (AGPAT5, Q9NUQ2); Phosphatidate cytidylyltransferase 2 (CDS2, O95674); CDP-diacylglycerol--glycerol-3-phosphate 3-phosphatidyltransferase, mitochondrial (PGS1, Q32NB8); Phosphatidylglycerophosphatase and protein-tyrosine phosphatase 1 (PTPMT1, Q8WUK0); Cardiolipin synthase (CRLS1, Q9UJA2); Glycerol-3-phosphate acyltransferase

## Genes in the diagram
GPAM

## Metabolites
CDP-DG(i-20:0/i-21:0); Coenzyme A; Cytidine monophosphate; Cytidine triphosphate; Dihydroxyacetone phosphate; Glycerol 3-phosphate; Hydrogen Ion; Isotridecanoyl-CoA; Lauroyl-CoA; LysoPA(12:0/0:0); NAD; NADH; PG(16:0/16:0); Phosphate; Pyrophosphate; Water

## Reactions among these elements
1. Dihydroxyacetone phosphate + NADH => Glycerol 3-phosphate + NAD; catalyst: Glycerol-3-phosphate dehydrogenase [NAD(+)], cytoplasmic (GPD1)
2. Lauroyl-CoA + Glycerol 3-phosphate => Coenzyme A + LysoPA(12:0/0:0); catalyst: Glycerol-3-phosphate acyltransferase (GPAM), glycerol-3-phosphate acyltransferase

## References
PMID 16678169, PMID 21173190, PMID 22409430, PMID 16460752, PMID 24549054, PMID 7772607, PMID 14702039, PMID 17974005